Exchange and demand reactions in Capnocytophaga granulosa ATCC 51502
Subsystem of EMBL GEMs Capnocytophaga granulosa ATCC 51502, a genome-scale metabolic model of Capnocytophaga granulosa ATCC 51502. It holds 101 reactions.

Boundary reactions, extracellular space, both ways: D-Glucose; H2O; Meso-2,6-Diaminoheptanedioate; H+; 2-Oxobutanoate; L-Leucine; 3-Oxoadipate; L-alanine-D-glutamate-meso-2,6-diaminoheptanedioate; 4-Hydroxybenzaldehyde; 4-Hydroxy-benzyl alcohol; Chloride; L-alanine-D-glutamate-meso-2,6-diaminoheptanedioate-D-alanine; Acetaldehyde; Acetate; Phosphate; Ammonium; L-Malate; D-Alanyl-D-alanine; L-Asparagine; L-Cysteine; L-Glutamine; L-Arginine; Maltose; Amylose (n=300 repeat units, alpha-1,4-glc); N-Acetyl-D-glucosamine(anhydrous)N-Acetylmuramic acid; Fe3+; Ornithine; L-Aspartate; Arsenite; Arsenate; Potassium; Methanol; Butyrate (n-C4:0); Calcium; Citrate; Magnesium; Mn2+; Co2+; Zinc; Succinate; Formate; Cold adapted KDO(2)-lipid (A); CO2; Core oligosaccharide lipid A; Cu2+; O2; L-Glutamate; Decanoate (n-C10:0); Dihydroxyacetone; D-Lactate; Ethanolamine; Ethanol; H2; Fe2+; Fumarate; D-Galactose; Galactitol; Reduced glutathione; D-Glucuronate; Glycolate; Glycogen (n=1500 repeat units) (glc alpha 1,4/6 glc); Glycerol; 4-Amino-4-deoxy-L-arabinose modified core oligosaccharide lipid A (G. metallireducens, variant 2); Oxidized glutathione; Hydrogen peroxide; Guanine; Hydrogen sulfide; Protoheme; L-Histidine; Hypoxanthine; L-Isoleucine; Indole; KDO(2)-lipid IV(A); Lactose; L-alanine-L-glutamate; L-Lactate; D-Mannose 1-phosphate; Undecaprenyl diphosphate; Nitrous oxide; NMN; Nitrite; Nitrate; Nitric oxide; (O16 antigen)x4 core oligosaccharide lipid A; Octanoate (n-C8:0); L-Prolinylglycine; Pyruvate; Sulfate; L-Tryptophan; L-Valine; Urea; Sulfite; Sulfur; Thiamin; Toluene; Thiosulfate; Undecaprenyl phosphate; Xanthine.

Boundary reactions, cytosol, leaves the system: 5'-deoxyribose; 4-hydroxy-5-methyl-3(2H)-furanone; Lipoate (protein bound).